One subsystem of bin13.mdl (vicru93/Community-scale-metabolic-modelling-in-AD), a genome-scale metabolic model of an organism or community that the file does not name: 3 reactions and 8 genes.
The model file names no subsystems; reactions are grouped by the subsystem or pathway that their identifiers have in BiGG, VMH, KEGG or MetaCyc, so a group may be only a fragment of its pathway.

1. glycerol:NAD+ 2-oxidoreductase, EC 1.1.1.6
   NAD + Glycerol ⇌ NADH + H+ + Glycerone  (cytosol)
   Genes: bin13.fa_assembly.RAST.CDS.1075 and bin13.fa_assembly.RAST.CDS.544_mRNA and bin13.fa_assembly.RAST.CDS.1075_mRNA and bin13.fa_assembly.RAST.CDS.544

2. Glycerol:NAD+ oxidoreductase, EC 1.1.1.21, 1.1.1.1, 1.1.1.72, 1.1.1.-
   NAD + Glycerol ⇌ NADH + H+ + D-Glyceraldehyde  (cytosol)
   Genes: bin13.fa_assembly.RAST.CDS.1537_mRNA and bin13.fa_assembly.RAST.CDS.1537

3. D-Glyceraldehyde:NAD+ oxidoreductase, EC 1.2.1.3
   H2O + NAD + D-Glyceraldehyde → NADH + 2 H+ + Glycerate  (cytosol)
   Genes: bin13.fa_assembly.RAST.CDS.635 and bin13.fa_assembly.RAST.CDS.3338

Genes: bin13.fa_assembly.RAST.CDS.1075, bin13.fa_assembly.RAST.CDS.544_mRNA, bin13.fa_assembly.RAST.CDS.1075_mRNA, bin13.fa_assembly.RAST.CDS.544, bin13.fa_assembly.RAST.CDS.1537_mRNA, bin13.fa_assembly.RAST.CDS.1537, bin13.fa_assembly.RAST.CDS.635, bin13.fa_assembly.RAST.CDS.3338

Subsystem: Glycerolipid metabolism